Glycolysis / Gluconeogenesis in Prevotella histicola
Subsystem of 470565.129 (emmamglass/ProbioticsAndWomensHealth), a genome-scale metabolic model of Prevotella histicola. It holds 22 reactions and 33 genes.
The model file names no subsystems; reactions are grouped by the subsystem or pathway that their identifiers have in BiGG, VMH, KEGG or MetaCyc, so a group may be only a fragment of its pathway.
Gene identifiers with a prefix, such as pje:CRM71_12930, appear to be sequence matches in KEGG and can belong to other species.

1. 2-Phospho-D-glycerate 2,3-phosphomutase (rxn35234_c), EC 5.4.2.1, 5.4.2.11, 5.4.2.12
   3-Phosphoglycerate <=> 2-Phospho-D-glycerate  (cytosol)
   Genes: pje:CRM71_12930 or pje:CRM71_00875 or poc:NCTC13071_01644

2. 14-3-2-protein (rxn37953_c), EC 4.2.1.11
   2-Phospho-D-glycerate <=> H2O + Phosphoenolpyruvate  (cytosol)
   Genes: pdn:HMPREF9137_1277

3. ATP:oxaloacetate carboxy-lyase (transphosphorylating) (rxn35519_c), EC 4.1.1.49
   ATP + Oxaloacetate <=> ADP + CO2 + Phosphoenolpyruvate  (cytosol)
   Genes: pje:CRM71_07965

4. ATP:pyruvate 2-O-phosphotransferase (rxn35242_c), EC 2.7.1.40
   ADP + Phosphoenolpyruvate + H+ <=> ATP + Pyruvate  (cytosol)
   Genes: pdn:HMPREF9137_0096

5. pyruvate dehydrogenase E1 component alpha subunit (rxn31361_c), EC 1.2.4.1, 2.2.1.6, 4.1.1.1
   Pyruvate + TPP + H+ => CO2 + 2-Hydroxyethyl-ThPP  (cytosol)
   Genes: pdt:Prede_0815 or pdt:Prede_0816

6. pyruvate synthase (rxn35453_c), EC 1.2.7.-, 1.2.7.1
   CoA + Pyruvate + 2 Oxidizedferredoxin <=> CO2 + Acetyl-CoA + H+ + 2 Reducedferredoxin  (cytosol)
   Genes: pje:CRM71_08050 or pje:CRM71_05365 or pje:CRM71_05370 or pje:CRM71_03300 or ccoh:SAMEA4530647_2228 or pje:CRM71_08045

7. Aldose 1-epimerase (rxn34185_c), EC 5.1.3.3
   D-Glucose <=> beta-D-Glucose  (cytosol)
   Genes: pfus:ADJ77_03730 or pfus:ADJ77_07875 or pdn:HMPREF9137_1999

8. Glucokinase (rxn33404_c), EC 2.7.1.1, 2.7.1.2
   beta-D-Glucose + ATP <=> beta-D-Glucose 6-phosphate + ADP + H+  (cytosol)
   Genes: pdn:HMPREF9137_1347 or myl:C3E77_01360

9. Glucose-6-Phosphate Isomerase (rxn34220_c), EC 5.1.3.15, 5.3.1.9
   D-glucose-6-phosphate <=> beta-D-Glucose 6-phosphate  (cytosol)
   Genes: pmz:HMPREF0659_A6044

10. Glucose-6-Phosphate Isomerase (rxn33486_c), EC 5.3.1.9
   beta-D-Glucose 6-phosphate <=> D-fructose-6-phosphate  (cytosol)
   Genes: pmz:HMPREF0659_A6044

11. Phosphoglucomutase (rxn33867_c), EC 5.4.2.2, 5.4.2.5
   Glucose-1-phosphate <=> D-glucose-6-phosphate  (cytosol)
   Genes: pdn:HMPREF9137_2410 or salx:SALLE_v1c03860

12. 3-PGK (rxn38257_c), EC 2.7.2.3
   ATP + 3-Phosphoglycerate <=> 1,3-Bisphospho-D-glycerate + ADP  (cytosol)
   Genes: pje:CRM71_09505

13. 3-phosphoglyceraldehyde dehydrogenase (rxn38113_c), EC 1.2.1.12, 1.2.1.59
   NAD + Phosphate + Glyceraldehyde3-phosphate <=> NADH + H+ + 1,3-Bisphospho-D-glycerate  (cytosol)
   Genes: poc:NCTC13071_01938

14. Acetyl-Coa Synthetase (rxn30338_c), EC 6.2.1.1
   ATP + CoA + Acetate => PPi + AMP + Acetyl-CoA + H+  (cytosol)
   Genes: rch:RUM_09930 or pfus:ADJ77_00315

15. Enzyme N6-(Dihydrolipoyl)Lysine:Nad+ Oxidoreductase; Dihydrolipoyl Dehydrogenase (rxn31329_c), EC 1.8.1.4
   Dihydrolipoamide-E + NAD <=> Enzyme N6-(lipoyl)lysine + NADH + H+  (cytosol)
   Genes: pdn:HMPREF9137_2189

16. Alpha-D-Glucose-1-Phosphate Phosphohydrolase (rxn15095_c), EC 3.1.3.10
   H2O + Glucose-1-phosphate => Phosphate + ALPHA-D-GLUCOSE  (cytosol)
   Genes: pdn:HMPREF9137_2455

17. ATP:alpha-D-glucose 6-phosphotransferase (rxn38359_c), EC 2.7.1.1, 2.7.1.2
   ALPHA-D-GLUCOSE + ATP <=> 6-O-phosphonato-alpha-D-glucopyranose + ADP + H+  (cytosol)
   Genes: pdn:HMPREF9137_1347 or myl:C3E77_01360

18. RXN-6182 (rxn38399_c), EC 5.3.1.9
   6-O-phosphonato-alpha-D-glucopyranose <=> 6-O-phosphonato-beta-D-fructofuranose  (cytosol)
   Genes: pmz:HMPREF0659_A6044

19. D-fructose 1,6-diphosphatase (rxn30665_c), EC 3.1.3.11
   H2O + 1,6-di-O-phosphonato-beta-D-fructofuranose <=> Phosphate + 6-O-phosphonato-beta-D-fructofuranose  (cytosol)
   Genes: pfus:ADJ77_12910

20. 6-phosphofructokinase (rxn38004_c), EC 2.7.1.11
   ATP + 6-O-phosphonato-beta-D-fructofuranose <=> ADP + H+ + 1,6-di-O-phosphonato-beta-D-fructofuranose  (cytosol)
   Genes: pfus:ADJ77_11135

21. 1,6-Diphosphofructose aldolase (rxn38097_c), EC 4.1.2.13
   1,6-di-O-phosphonato-beta-D-fructofuranose <=> Glycerone-phosphate + Glyceraldehyde3-phosphate  (cytosol)
   Genes: pje:CRM71_02050 or peo:AS203_00030

22. Triosephosphate Isomerase (rxn33035_c), EC 5.3.1.1
   Glyceraldehyde3-phosphate <=> Glycerone-phosphate  (cytosol)
   Genes: peo:AS203_08950